Shewanella_oneidensis_MR-1_SEED_model (cdanielmachado/carveme_paper): Purine metabolism
Organism: Shewanella oneidensis
69 reactions and 56 genes.
The model file names no subsystems; reactions are grouped by the subsystem or pathway that their identifiers have in BiGG, VMH, KEGG or MetaCyc, so a group may be only a fragment of its pathway.

- H2O + ATP → ADP + Phosphate + H+ in the cytosol_0. ATP phosphohydrolase (protein-secreting) (EC 3.6.1.15, 3.6.1.3, 3.6.1.5), encoded by SO4019.
- ATP + AMP + H+ ⇌ 2 ADP in the cytosol_0. ATP:AMP phosphotransferase (EC 2.7.4.3), encoded by SO2018.
- H+ + 5'-Phosphoribosyl-4-carboxy-5-aminoimidazole → CO2 + AIR in the cytosol_0. 1-(5-Phospho-D-ribosyl)-5-amino-4-imidazolecarboxylate carboxy-lyase (EC 4.1.1.21), encoded by (SO3555 and SO3554) or SO3555 or SO3554.
- ATP + 5'-Phosphoribosylformylglycinamidine ⇌ ADP + Phosphate + H+ + AIR in the cytosol_0. 2 Formamido N1 5 phosphoribosylacetamidine cyclo ligase ADP forming (EC 6.3.3.1), encoded by SO2760 or SO2760.
- H2O + dGMP → Phosphate + Deoxyguanosine in the cytosol_0. 2'-Deoxyguanosine 5'-monophosphate phosphohydrolase (EC 3.1.3.5), encoded by SO3317 or SO2001 or NP_718871.1.
- Phosphate + Deoxyguanosine ⇌ Guanine + deoxyribose-1-phosphate in the cytosol_0. Deoxyguanosine:orthophosphate ribosyltransferase (EC 2.4.2.1, 2.4.2.4), encoded by SO2719 or SO1221 or SO0092.
- Phosphate + Guanosine ⇌ Guanine + Ribose 1-phosphate in the cytosol_0. guanosine phosphate alpha D ribosyltransferase (EC 2.4.2.1, 2.4.2.15), encoded by SO2719 or SO0092 or SO1221.
- PRPP + Guanine → PPi + H+ + GMP in the cytosol_0. GMP diphosphate 5 phospho alpha D ribosyltransferase (EC 2.4.2.22, 2.4.2.7, 2.4.2.8), encoded by SO3803 or SO0807.
- H2O + GMP → Phosphate + Guanosine in the cytosol_0. Guanosine 5'-monophosphate phosphohydrolase (EC 3.1.3.5), encoded by SO3317 or SO2001 or NP_718871.1.
- ATP + Guanosine ⇌ ADP + H+ + GMP in the cytosol_0. ATP guanosine 5 phosphotransferase (EC 2.7.1.73), encoded by SO2020.
- H2O + cGMP ⇌ H+ + GMP in the cytosol_0. Guanosine 3',5'-cyclic phosphate 5'-nucleotidohydrolase (EC 3.1.4.17, 3.1.4.35), encoded by SO3901.
- ATP + H+ + GMP ⇌ ADP + GDP in the cytosol_0. ATP GMP phosphotransferase (EC 2.7.4.8), encoded by SO0361 or SO0361.
- H2O + Guanosine ⇌ D-Ribose + Guanine in the cytosol_0. Guanosine ribohydrolase (EC 3.2.2.1, 3.2.2.8), encoded by SO0811.
- H2O + Adenosine ⇌ D-Ribose + Adenine in the cytosol_0. Adenosine ribohydrolase (EC 3.2.2.1, 3.2.2.7, 3.2.2.8), encoded by SO0811.
- H2O + Xanthosine ⇌ D-Ribose + XAN in the cytosol_0. Xanthosine ribohydrolase (EC 3.2.2.1, 3.2.2.8), encoded by SO0811.
- H2O + Inosine ⇌ D-Ribose + HYXN in the cytosol_0. Inosine ribohydrolase (EC 3.2.2.1, 3.2.2.2, 3.2.2.8), encoded by SO0811.
- PRPP + HYXN → PPi + H+ + IMP in the cytosol_0. IMP diphosphate phospho D ribosyltransferase (EC 2.4.2.8), encoded by SO3803 or SO0807.
- GTP + L-Aspartate + IMP → Phosphate + GDP + 2 H+ + Adenylosuccinate in the cytosol_0. IMP:L-aspartate ligase (GDP-forming) (EC 6.3.4.4), encoded by NP_716881.1 or SO1258 or SO3937.
- Adenylosuccinate ⇌ AMP + Fumarate in the cytosol_0. N6 1 2 dicarboxyethylAMP AMP lyase fumarate forming (EC 4.3.2.2), encoded by (NP_718219.1 or SO2635) or (NP_718219.1 or SO2635).
- SAICAR ⇌ H+ + Fumarate + AICAR in the cytosol_0. 1 5 Phosphoribosyl 5 amino 4 N succinocarboxamide imidazole AMP lyase (EC 4.3.2.2), encoded by (SO2635 or NP_718219.1) or (NP_718219.1 or SO2635).
- 10-Formyltetrahydrofolate + AICAR ⇌ Tetrahydrofolate + FAICAR in the cytosol_0. 10 Formyltetrahydrofolate 5 phosphoribosyl 5 amino 4 imidazolecarboxamide formyltransferase (EC 2.1.2.3), encoded by SO0442 and SO0442.
- 10-Formyltetrahydrofolate + GAR ⇌ H+ + Tetrahydrofolate + N-Formyl-GAR in the cytosol_0. 10 Formyltetrahydrofolate 5 phosphoribosylglycinamide formyltransferase (EC 2.1.2.2), encoded by SO2761 or SO2761.
- H2O + ATP + L-Glutamine + N-Formyl-GAR → ADP + Phosphate + L-Glutamate + H+ + 5'-Phosphoribosylformylglycinamidine in the cytosol_0. 5 Phosphoribosylformylglycinamide L glutamine amido ligase ADP forming (EC 6.3.5.3), encoded by SO3287 and unknown gene and SO3287.
- H2O + IMP ⇌ FAICAR in the cytosol_0. IMP 1,2-hydrolase (decyclizing) (EC 2.1.2.3, 3.5.4.10), encoded by SO0442 and SO0442.
- H2O + IMP → Phosphate + Inosine in the cytosol_0. Inosine 5'-monophosphate phosphohydrolase (EC 3.1.3.5, 3.1.3.99), encoded by SO2001 or NP_718871.1 or SO3317.
- Phosphate + Inosine ⇌ HYXN + Ribose 1-phosphate in the cytosol_0. inosine phosphate alpha D ribosyltransferase (EC 2.4.2.1, 2.4.2.15), encoded by SO0092 or SO1221 or SO2719.
- Phosphate + Deoxyinosine ⇌ HYXN + deoxyribose-1-phosphate in the cytosol_0. Deoxyinosine:orthophosphate ribosyltransferase (EC 2.4.2.1, 2.4.2.4), encoded by SO0092 or SO1221 or SO2719.
- Phosphate + Deoxyadenosine ⇌ Adenine + deoxyribose-1-phosphate in the cytosol_0. Deoxyadenosine:orthophosphate ribosyltransferase (EC 2.4.2.1), encoded by SO2719 or SO1221 or SO0092.
- PRPP + Adenine → PPi + AMP + H+ in the cytosol_0. AMP diphosphate phospho D ribosyltransferase (EC 2.4.2.7, 2.4.2.8), encoded by NP_717618.2 or SO2012.
- Phosphate + Adenosine ⇌ Adenine + Ribose 1-phosphate in the cytosol_0. Adenosine phosphate alpha D ribosyltransferase (EC 2.4.2.1), encoded by SO2719 or SO0092 or SO1221.
- Phosphate + Xanthosine ⇌ XAN + Ribose 1-phosphate in the cytosol_0. Xanthosine:orthophosphate ribosyltransferase (EC 2.4.2.-, 2.4.2.1), encoded by (SO1221 or SO0092 or SO2719) or SO1981.
- PRPP + XAN → PPi + H+ + XMP in the cytosol_0. XMP:pyrophosphate phosphoribosyltransferase (EC 2.4.2.22, 2.4.2.8), encoded by SO3803 or SO0807.
- H2O + XMP → Phosphate + Xanthosine in the cytosol_0. Xanthosine 5'-phosphate phosphohydrolase (EC 3.1.3.5), encoded by NP_718871.1 or SO2001 or SO3317.
- H2O + NAD + IMP ⇌ NADH + H+ + XMP in the cytosol_0. IMP:NAD+ oxidoreductase (EC 1.1.1.205), encoded by SO3293.
- ATP + Inosine ⇌ ADP + H+ + IMP in the cytosol_0. ATP:inosine 5'-phosphotransferase (EC 2.7.1.73), encoded by SO2020.
- H2O + H+ + Guanine → NH3 + XAN in the cytosol_0. Guanine aminohydrolase (EC 3.5.4.3), encoded by SO4731.
- GTP + trdrd → H2O + dGTP + trdox in the cytosol_0. 2 Deoxyguanosine 5 triphosphate oxydized thioredoxin 2 oxidoreductase (EC 1.17.4.2), encoded by SO2834.
- ATP + dGDP ⇌ ADP + dGTP in the cytosol_0. ATP dGDP phosphotransferase (EC 2.7.4.6), encoded by SO2274.
- H2O + L-Glutamine + PRPP → PPi + L-Glutamate + H+ + 5-Phosphoribosylamine in the cytosol_0. 5 phosphoribosylamine diphosphate phospho alpha D ribosyltransferase glutamate amidating (EC 2.4.2.14), encoded by SO3064 or SO3021.
- ATP + Glycine + 5-Phosphoribosylamine → ADP + Phosphate + H+ + GAR in the cytosol_0. 5-Phospho-D-ribosylamine:glycine ligase (ADP-forming) (EC 6.3.4.13), encoded by SO0441.
- ATP + GDP ⇌ ADP + GTP in the cytosol_0. ATP GDP phosphotransferase (EC 2.7.4.6), encoded by SO2274.
- H2O + AMP → Phosphate + Adenosine in the cytosol_0. Adenosine 5'-monophosphate phosphohydrolase (EC 3.1.3.5), encoded by SO3317 or NP_718871.1 or SO2001.
- ATP + Adenosine ⇌ ADP + AMP + H+ in the cytosol_0. ATP:adenosine 5'-phosphotransferase (EC 2.7.1.20, 2.7.1.74), encoded by SO0413.
- H2O + H+ + Adenosine → NH3 + Inosine in the cytosol_0. Adenosine aminohydrolase (EC 3.5.4.4), encoded by SO4731.
- H2O + AppppA → 2 ADP in the cytosol_0. P1 P4 bis5 adenosyl tetraphosphate nucleotidebisphosphohydrolase (EC 3.6.1.41), encoded by SO3641.
- ATP + H+ + dGMP ⇌ ADP + dGDP in the cytosol_0. ATP:(d)GMP phosphotransferase (EC 2.7.4.12, 2.7.4.8), encoded by SO0361 or SO0361.
- ATP + L-Aspartate + 5'-Phosphoribosyl-4-carboxy-5-aminoimidazole → ADP + Phosphate + H+ + SAICAR in the cytosol_0. 1 5 Phosphoribosyl 5 amino 4 carboxyimidazole L aspartate ligase ADP forming (EC 6.3.2.6), encoded by SO4066 or SO2760.
- ATP + IDP ⇌ ADP + ITP in the cytosol_0. ATP IDP phosphotransferase (EC 2.7.4.6), encoded by SO2274.
- H2O + ADPribose → AMP + 2 H+ + ribose-5-phosphate in the cytosol_0. ADPribose ribophosphohydrolase (EC 3.6.1.-, 3.6.1.13, 3.6.1.21), encoded by SO3903.
- H2O + Ureidoglycine ⇌ NH3 + Ureidoglycolate in the cytosol_0. Ureidoglycine aminohydrolase (EC 3.5.3.-, 3.5.3.26), encoded by SO0887.
- ADP + trdrd → H2O + dADP + trdox in the cytosol_0. 2 Deoxyadenosine 5 diphosphate oxidized thioredoxin 2 oxidoreductase (EC 1.17.4.1), encoded by SO2416 or SO2415.
- ATP + H+ + dAMP ⇌ ADP + dADP in the cytosol_0. ATP dAMP phosphotransferase (EC 2.7.4.11, 2.7.4.3), encoded by SO2018.
- ATP + dADP ⇌ ADP + dATP in the cytosol_0. ATP dADP phosphotransferase (EC 2.7.4.6), encoded by SO2274.
- ATP + Sulfate ⇌ PPi + APS in the cytosol_0. ATP:sulfate adenylyltransferase (EC 2.7.7.4), encoded by SO3727 or SO3726.
- ATP + APS ⇌ ADP + 3-phosphoadenylylsulfate + H+ in the cytosol_0. ATP:adenylylsulfate 3'-phosphotransferase (EC 2.7.1.25), encoded by SO3723.
- ATP + GTP ⇌ AMP + 2 H+ + Guanosine 5'-triphosphate,3'-diphosphate in the cytosol_0. ATP GTP 3 diphosphotransferase (EC 2.7.6.5), encoded by SO3455 or SO0359.
- H2O + Guanosine 5'-triphosphate,3'-diphosphate → Phosphate + H+ + Guanosine 3',5'-bis(diphosphate) in the cytosol_0. Guanosine 3'-diphosphate 5'-triphosphate 5'-phosphohydrolase (EC 3.6.1.11, 3.6.1.40), encoded by SO0408.
- H2O + Guanosine 3',5'-bis(diphosphate) → PPi + GDP in the cytosol_0. guanosine 3 5 bisdiphosphate 3 diphosphohydrolase (EC 3.1.7.2), encoded by SO0359 or SO3455.
- ATP → PPi + H+ + cAMP in the cytosol_0. ATP diphosphate lyase cyclizing 3 5 cyclic AMP forming (EC 4.6.1.1), encoded by (SO4312 or SO3778 or SO3769 or NP_719837.1 or SO1329) or (SO1329 or NP_719837.1 or SO3769 or SO4312 or SO3778).
- H2O + cAMP ⇌ AMP + H+ in the cytosol_0. Adenosine 3',5'-phosphate 5'-nucleotidohydrolase (EC 3.1.4.17, 3.1.4.53), encoded by SO3901.
- H2O + 2',3'-Cyclic AMP → H+ + 3'-AMP in the cytosol_0. 2',3'-Cyclic AMP 3'-nucleotidohydrolase (EC 3.1.4.16), encoded by SO3565 or NP_719112.1.
- H2O + 2',3'-Cyclic GMP → H+ + Gp in the cytosol_0. 2',3'-Cyclic GMP 3'-nucleotidohydrolase (EC 3.1.4.16), encoded by SO3565 or NP_719112.1.
- H2O + dAMP → Phosphate + Deoxyadenosine in the cytosol_0. 2'-Deoxyadenosine 5'-monophosphate phosphohydrolase (EC 3.1.3.5), encoded by SO2001 or NP_718871.1 or SO3317.
- H2O + H+ + Deoxyadenosine → NH3 + Deoxyinosine in the cytosol_0. Deoxyadenosine aminohydrolase (EC 3.5.4.4), encoded by SO4731.
- GDP + trdrd → H2O + dGDP + trdox in the cytosol_0. 2 Deoxyguanosine 5 diphosphate oxidized thioredoxin 2 oxidoreductase (EC 1.17.4.1), encoded by SO2416 or SO2415.
- H2O + 5-Hydroxyisourate → H+ + 5-Hydroxy-2-oxo-4-ureido-2,5-dihydro-1H-imidazole-5-carboxylate in the cytosol_0. 5-Hydroxyisourate amidohydrolase (EC 3.5.2.17), encoded by SO3695.
- 5-Hydroxy-2-oxo-4-ureido-2,5-dihydro-1H-imidazole-5-carboxylate → CO2 + (R)-Allantoin in the cytosol_0. rxn04457, encoded by unknown gene.
- ATP + trdrd → H2O + dATP + trdox in the cytosol_0. 2 Deoxyadenosine 5 triphosphate oxydized thioredoxin 2 oxidoreductase (EC 1.17.4.2), encoded by SO2834.
- H2O + 2 H+ + 5-Ureido-4-imidazole carboxylate ⇌ CO2 + NH3 + 5-Amino-4-imidazole carboxylate in the cytosol_0. rxn03323 (EC 3.5.3.-), encoded by SO0887.

Genes: SO3803, SO0807, SO4019, SO0092, SO1221, SO2719, NP_718219.1, SO2635, SO3901, SO3723, SO0359, SO3455, SO2018, SO3317, SO2001, NP_718871.1, SO3555, SO3554, SO2834, SO0408, SO0811, NP_717618.2, SO2012, SO3064, SO3021, SO2274, NP_716881.1, SO1258, SO3937, SO3641, SO0361, SO4066, SO2760, SO0442, SO3903, SO0887, SO0441, SO2416, SO2415, SO3727, SO3726, SO2020, SO4312, SO3778, SO3769, NP_719837.1, SO1329, SO3565, NP_719112.1, SO3293, SO3287, SO0413, SO1981, SO3695, SO4731, SO2761